Pathway: Metabolic pathways - Fusarium venenatum (part 9 of 10)
KEGG pathway fvn01100
Organism: Fusarium venenatum (Eukaryotes > Fungi > Ascomycetes > Sordariomycetes)
Genes are placed on KEGG's reference pathway by orthology. The organism may not use every step.

[Further reactions]
- N-Methylputrescine <=> 1-Methylpyrrolinium. N-Methylputrescine + Oxygen + H+ <=> 1-Methylpyrrolinium + Hydrogen peroxide + Ammonia (R04027, EC 1.4.3.21). Catalysed by primary-amine oxidase: FVRRES_00132, FVRRES_02672, FVRRES_02679, FVRRES_02802, FVRRES_04122, FVRRES_06213, FVRRES_10981, FVRRES_13183.
- Spermidine <=> 1,3-Diaminopropane + 4-Aminobutyraldehyde. Spermidine + Oxygen + H2O <=> 1,3-Diaminopropane + 4-Aminobutyraldehyde + Hydrogen peroxide (R01914, EC 1.5.3.14). Catalysed by polyamine oxidase: FVRRES_06773.
- 5-Hydroxy-L-tryptophan <=> 5-Hydroxy-N-formylkynurenine. 5-Hydroxy-L-tryptophan + Oxygen <=> 5-Hydroxy-N-formylkynurenine (R02702, EC 1.13.11.52). Catalysed by indoleamine 2,3-dioxygenase: FVRRES_03100, FVRRES_08130, FVRRES_13909.
- L-Noradrenaline <=> 3,4-Dihydroxymandelaldehyde. L-Noradrenaline + H2O + Oxygen <=> 3,4-Dihydroxymandelaldehyde + Ammonia + Hydrogen peroxide (R02532, EC 1.4.3.4). Catalysed by monoamine oxidase: FVRRES_08989.
- 3,4-Dihydroxymandelaldehyde <=> L-Adrenaline. L-Adrenaline + H2O + Oxygen <=> 3,4-Dihydroxymandelaldehyde + Methylamine + Hydrogen peroxide (R02919, EC 1.4.3.4). Catalysed by monoamine oxidase: FVRRES_08989.
- L-Adrenaline <=> L-Metanephrine. S-Adenosyl-L-methionine + L-Adrenaline <=> S-Adenosyl-L-homocysteine + L-Metanephrine (R02920, EC 2.1.1.6). Catalysed by catechol O-methyltransferase: FVRRES_00378, FVRRES_12409.
- L-Metanephrine <=> 3-Methoxy-4-hydroxyphenylglycolaldehyde. L-Metanephrine + H2O + Oxygen <=> 3-Methoxy-4-hydroxyphenylglycolaldehyde + Hydrogen peroxide + Methylamine (R04894, EC 1.4.3.4). Catalysed by monoamine oxidase: FVRRES_08989.
- 3,4-Dihydroxymandelaldehyde <=> 3,4-Dihydroxyphenylethyleneglycol. 3,4-Dihydroxyphenylethyleneglycol + NAD+ <=> 3,4-Dihydroxymandelaldehyde + NADH + H+ (R04880, EC 1.1.1.1). Catalysed by S-(hydroxymethyl)glutathione dehydrogenase / alcohol dehydrogenase: FVRRES_03640; alcohol dehydrogenase, propanol-preferring: FVRRES_02410, FVRRES_02694, FVRRES_04472, FVRRES_04617, FVRRES_10226, FVRRES_10794, FVRRES_10965.
- 3,4-Dihydroxyphenylethyleneglycol <=> 3-Methoxy-4-hydroxyphenylethyleneglycol. S-Adenosyl-L-methionine + 3,4-Dihydroxyphenylethyleneglycol <=> S-Adenosyl-L-homocysteine + 3-Methoxy-4-hydroxyphenylethyleneglycol (R04881, EC 2.1.1.6). Catalysed by catechol O-methyltransferase: FVRRES_00378, FVRRES_12409.
- 3,4-Dihydroxymandelate <=> 3-Methoxy-4-hydroxymandelate. S-Adenosyl-L-methionine + 3,4-Dihydroxymandelate <=> S-Adenosyl-L-homocysteine + 3-Methoxy-4-hydroxymandelate (R04887, EC 2.1.1.6). Catalysed by catechol O-methyltransferase: FVRRES_00378, FVRRES_12409.
- L-Noradrenaline <=> L-Normetanephrine. S-Adenosyl-L-methionine + L-Noradrenaline <=> S-Adenosyl-L-homocysteine + L-Normetanephrine (R02534, EC 2.1.1.6). Catalysed by catechol O-methyltransferase: FVRRES_00378, FVRRES_12409.
- L-Normetanephrine <=> 3-Methoxy-4-hydroxyphenylglycolaldehyde. L-Normetanephrine + H2O + Oxygen <=> 3-Methoxy-4-hydroxyphenylglycolaldehyde + Ammonia + Hydrogen peroxide (R04893, EC 1.4.3.4). Catalysed by monoamine oxidase: FVRRES_08989.
- L-Glutamate 5-semialdehyde <=> L-Glutamate. L-Glutamate 5-semialdehyde + NAD+ + H2O <=> L-Glutamate + NADH + H+ (R00245, EC 1.2.1.88). Catalysed by 1-pyrroline-5-carboxylate dehydrogenase: FVRRES_01414, FVRRES_05987.
- 3'-Phosphoadenylyl sulfate <=> Adenylyl sulfate. 3'-Phosphoadenylyl sulfate + H2O <=> Adenylyl sulfate + Orthophosphate (R00508, EC 3.1.3.7). Catalysed by 3'(2'), 5'-bisphosphate nucleotidase: FVRRES_02043, FVRRES_11880, FVRRES_13200.
- D-Galactose <=> D-Galactonate. D-Galactose + Oxygen + H2O <=> D-Galactonate + Hydrogen peroxide (R01098, EC 1.1.3.9). Catalysed by galactose oxidase: FVRRES_00380, FVRRES_06563, FVRRES_10423, FVRRES_13734.
- Arabinan <=> L-Arabinose. Arabinan + H2O <=> Arabinan + L-Arabinose (R01762, EC 3.2.1.55). Catalysed by alpha-L-arabinofuranosidase: FVRRES_11137, FVRRES_12370; non-reducing end alpha-L-arabinofuranosidase: FVRRES_06833.
- Lactose <=> alpha-D-Glucose + D-Galactose. Lactose + H2O <=> alpha-D-Glucose + D-Galactose (R01678, EC 3.2.1.23). Catalysed by beta-galactosidase: FVRRES_00089, FVRRES_00197, FVRRES_06203, FVRRES_12650.
- Raffinose <=> Sucrose. Raffinose + H2O <=> D-Galactose + Sucrose (R01103, EC 3.2.1.22). Catalysed by alpha-galactosidase: FVRRES_00060, FVRRES_02143, FVRRES_02440, FVRRES_10563.
- Raffinose <=> Melibiose. Raffinose + H2O <=> Melibiose + D-Fructose (R02410, EC 3.2.1.26). Catalysed by beta-fructofuranosidase: FVRRES_02448, FVRRES_02735, FVRRES_05014, FVRRES_06225.
- Melibiose <=> D-Glucose. Melibiose + H2O <=> D-Galactose + D-Glucose (R01101, EC 3.2.1.22). Catalysed by alpha-galactosidase: FVRRES_00060, FVRRES_02143, FVRRES_02440, FVRRES_10563.
- Stachyose <=> D-Gal alpha 1->6D-Gal alpha 1->6D-Glucose. Stachyose + H2O <=> D-Gal alpha 1->6D-Gal alpha 1->6D-Glucose + D-Fructose (R03635, EC 3.2.1.26). Catalysed by beta-fructofuranosidase: FVRRES_02448, FVRRES_02735, FVRRES_05014, FVRRES_06225.
- D-Gal alpha 1->6D-Gal alpha 1->6D-Glucose <=> D-Galactose. D-Gal alpha 1->6D-Gal alpha 1->6D-Glucose + H2O <=> D-Galactose + Melibiose (R05549, EC 3.2.1.22). Catalysed by alpha-galactosidase: FVRRES_00060, FVRRES_02143, FVRRES_02440, FVRRES_10563.
- Raffinose <=> Stachyose. Stachyose + H2O <=> Raffinose + D-Galactose (R03634, EC 3.2.1.22). Catalysed by alpha-galactosidase: FVRRES_00060, FVRRES_02143, FVRRES_02440, FVRRES_10563.
- 1-Alkyl-2-acylglycerol <=> 1-Alkyl-2-acylglycerophosphoethanolamine. CDP-ethanolamine + 1-Alkyl-2-acylglycerol <=> CMP + 1-Alkyl-2-acylglycerophosphoethanolamine (R06364, EC 2.7.8.1). Catalysed by ethanolaminephosphotransferase: FVRRES_05346, FVRRES_13344.
- sn-Glycerol 3-phosphate <=> Glycerol. sn-Glycerol 3-phosphate + H2O <=> Glycerol + Orthophosphate (R00841, EC 3.1.3.21). Catalysed by glycerol-1-phosphatase: FVRRES_11872.
- sn-Glycerol 3-phosphate <=> Glycerone phosphate. sn-Glycerol 3-phosphate + NAD+ <=> Glycerone phosphate + NADH + H+ (R00842, EC 1.1.1.8). Catalysed by glycerol-3-phosphate dehydrogenase (NAD+): FVRRES_08455.
- sn-Glycerol 3-phosphate <=> Glycerol. ATP + Glycerol <=> ADP + sn-Glycerol 3-phosphate (R00847, EC 2.7.1.30). Catalysed by glycerol kinase: FVRRES_05165, FVRRES_06183.
- sn-Glycerol 3-phosphate <=> Glycerone phosphate. sn-Glycerol 3-phosphate + FAD <=> Glycerone phosphate + FADH2 (R00848, EC 1.1.5.3). Catalysed by glycerol-3-phosphate dehydrogenase: FVRRES_06185.
- 1-Acyl-sn-glycerol 3-phosphate <=> Acylglycerone phosphate. 1-Acyl-sn-glycerol 3-phosphate + NADP+ <=> Acylglycerone phosphate + NADPH + H+ (R02756, EC 1.1.1.101). Catalysed by 1-acylglycerone phosphate reductase: FVRRES_02641.
- O-Alkylglycerone phosphate <=> 1-Alkyl-sn-glycero-3-phosphate. 1-Alkyl-sn-glycero-3-phosphate + NADP+ <=> O-Alkylglycerone phosphate + NADPH + H+ (R04360, EC 1.1.1.101). Catalysed by 1-acylglycerone phosphate reductase: FVRRES_02641.
- 2-Acetyl-1-alkyl-sn-glycero-3-phosphocholine <=> 1-Organyl-2-lyso-sn-glycero-3-phosphocholine. Acetyl-CoA + 1-Organyl-2-lyso-sn-glycero-3-phosphocholine <=> CoA + 2-Acetyl-1-alkyl-sn-glycero-3-phosphocholine (R03437, EC 2.3.1.67). Catalysed by lysophospholipid acyltransferase: FVRRES_03029.
- 1-Organyl-2-lyso-sn-glycero-3-phosphocholine <=> 1-Radyl-2-acyl-sn-glycero-3-phosphocholine. 1-Radyl-2-acyl-sn-glycero-3-phosphocholine + H2O <=> 1-Organyl-2-lyso-sn-glycero-3-phosphocholine + Carboxylate (R07387, EC 3.1.1.4). Catalysed by TAG lipase / steryl ester hydrolase / phospholipase A2 / LPA acyltransferase: FVRRES_12383; cytosolic phospholipase A2: FVRRES_02338, FVRRES_06098.
- 2-Acetyl-1-alkyl-sn-glycero-3-phosphocholine <=> 1-Organyl-2-lyso-sn-glycero-3-phosphocholine. 2-Acetyl-1-alkyl-sn-glycero-3-phosphocholine + H2O <=> 1-Organyl-2-lyso-sn-glycero-3-phosphocholine + Acetate (R04452, EC 3.1.1.47). Catalysed by platelet-activating factor acetylhydrolase: FVRRES_00283, FVRRES_09517; platelet-activating factor acetylhydrolase IB subunit alpha: FVRRES_08472.
- 1,2-Diacyl-sn-glycerol <=> Triacylglycerol. Phospholipid + 1,2-Diacyl-sn-glycerol <=> Lysophospholipid + Triacylglycerol (R05333, EC 2.3.1.158). Catalysed by phospholipid:diacylglycerol acyltransferase: FVRRES_10008.
- 1,2-Diacyl-sn-glycerol <=> Phosphatidate. CTP + 1,2-Diacyl-sn-glycerol <=> CDP + Phosphatidate (R09944, EC 2.7.1.174). Catalysed by diacylglycerol kinase (CTP): FVRRES_10272.
- N-Acetyl-D-glucosamine 6-phosphate <=> D-Glucosamine 6-phosphate. N-Acetyl-D-glucosamine 6-phosphate + H2O <=> D-Glucosamine 6-phosphate + Acetate (R02059, EC 3.5.1.25). Catalysed by N-acetylglucosamine-6-phosphate deacetylase: FVRRES_04995.
- cis-4-Hydroxy-D-proline <=> 1-Pyrroline-4-hydroxy-2-carboxylate. cis-4-Hydroxy-D-proline + Oxygen <=> 1-Pyrroline-4-hydroxy-2-carboxylate + Hydrogen peroxide (R04221, EC 1.4.3.3). Catalysed by D-amino-acid oxidase: FVRRES_02071, FVRRES_04689, FVRRES_07817, FVRRES_13063.
- 3-(Methylthio)propanoate <=> 1,2-Dihydroxy-5-(methylthio)pent-1-en-3-one. 1,2-Dihydroxy-5-(methylthio)pent-1-en-3-one + Oxygen <=> 3-(Methylthio)propanoate + Formate + CO (R07363, EC 1.13.11.53). Catalysed by 1,2-dihydroxy-3-keto-5-methylthiopentene dioxygenase: FVRRES_03032.
- 1-Aminocyclopropane-1-carboxylate <=> 2-Oxobutanoate. 1-Aminocyclopropane-1-carboxylate + H2O <=> 2-Oxobutanoate + Ammonia (R00997, EC 3.5.99.7). Catalysed by 1-aminocyclopropane-1-carboxylate deaminase: FVRRES_03122, FVRRES_08465.
- Methanol <=> Formaldehyde. Methanol + Oxygen <=> Formaldehyde + Hydrogen peroxide (R00608, EC 1.1.3.13). Catalysed by alcohol oxidase: FVRRES_06632, FVRRES_12357.
- Phytic acid <=> D-myo-Inositol 1,2,4,5,6-pentakisphosphate. Phytic acid + H2O <=> D-myo-Inositol 1,2,4,5,6-pentakisphosphate + Orthophosphate (R03371, EC 3.1.3.8). Catalysed by 3-phytase: FVRRES_08498.
- Phytic acid <=> 1-Diphosinositol pentakisphosphate. ATP + Phytic acid <=> ADP + 1-Diphosinositol pentakisphosphate (R05799, EC 2.7.4.24). Catalysed by inositol-hexakisphosphate/diphosphoinositol-pentakisphosphate 1-kinase: FVRRES_09217.
- 1-Diphosinositol pentakisphosphate <=> 1D-myo-Inositol 1,5-bis(diphosphate) 2,3,4,6-tetrakisphosphate. ATP + 1-Diphosinositol pentakisphosphate <=> ADP + 1D-myo-Inositol 1,5-bis(diphosphate) 2,3,4,6-tetrakisphosphate (R10548, EC 2.7.4.21). Catalysed by inositol-hexakisphosphate 5-kinase: FVRRES_01985.
- Phytic acid <=> 5-PP-InsP5. ATP + Phytic acid <=> ADP + 5-PP-InsP5 (R09087, EC 2.7.4.21). Catalysed by inositol-hexakisphosphate 5-kinase: FVRRES_01985.
- 5-PP-InsP5 <=> 1D-myo-Inositol 1,5-bis(diphosphate) 2,3,4,6-tetrakisphosphate. ATP + 5-PP-InsP5 <=> ADP + 1D-myo-Inositol 1,5-bis(diphosphate) 2,3,4,6-tetrakisphosphate (R08964, EC 2.7.4.24). Catalysed by inositol-hexakisphosphate/diphosphoinositol-pentakisphosphate 1-kinase: FVRRES_09217.
- 1-Acylglycerol <=> 1,2-Diacyl-sn-glycerol. Acyl-CoA + 1-Acylglycerol <=> CoA + 1,2-Diacyl-sn-glycerol (R03755, EC 2.3.1.22). Catalysed by 2-acylglycerol O-acyltransferase 2: FVRRES_01653.
- 1-Acylglycerol <=> 1,2-Diacyl-sn-glycerol. 2,3-Dehydroacyl-CoA + 1-Acylglycerol <=> CoA + 1,2-Diacyl-sn-glycerol (R03756, EC 2.3.1.22). Catalysed by 2-acylglycerol O-acyltransferase 2: FVRRES_01653.
- Lactosylceramide <=> Globotriaosylceramide. H2O + Globotriaosylceramide <=> D-Galactose + Lactosylceramide (R05961, EC 3.2.1.22). Catalysed by alpha-galactosidase: FVRRES_00060, FVRRES_02143, FVRRES_02440, FVRRES_10563.
- Globotriaosylceramide <=> Globoside. H2O + Globoside <=> N-Acetyl-D-galactosamine + Globotriaosylceramide (R05963, EC 3.2.1.52). Catalysed by hexosaminidase: FVRRES_01573, FVRRES_04283, FVRRES_10340.
- GM3 <=> GM2. GM2 + H2O <=> GM3 + N-Acetyl-D-galactosamine (R06004, EC 3.2.1.52). Catalysed by hexosaminidase: FVRRES_01573, FVRRES_04283, FVRRES_10340.
- Pectate <=> D-Galacturonate. Pectate + H2O <=> D-Galacturonate + Pectate (R01982, EC 3.2.1.15, 3.2.1.67). Catalysed by polygalacturonase: FVRRES_06120, FVRRES_10413; galacturan 1,4-alpha-galacturonidase: FVRRES_04534, FVRRES_06357, FVRRES_12380.
- Pectate <=> 4-(4-Deoxy-alpha-D-gluc-4-enuronosyl)-D-galacturonate. Pectate <=> 4-(4-Deoxy-alpha-D-gluc-4-enuronosyl)-D-galacturonate + Pectate (R02361, EC 4.2.2.2). Catalysed by pectate lyase: FVRRES_06934, FVRRES_07534, FVRRES_10571, FVRRES_12501, FVRRES_13483; pectate lyase: FVRRES_02788, FVRRES_03415, FVRRES_04285, FVRRES_05873, FVRRES_06715, FVRRES_06935, FVRRES_08162, FVRRES_10461.
- Phosphatidylethanolamine <=> Phosphatidate. Phosphatidylethanolamine + H2O <=> Ethanolamine + Phosphatidate (R02051, EC 3.1.4.4). Catalysed by phospholipase D1/2: FVRRES_02343, FVRRES_03318, FVRRES_09786.
- CDP-diacylglycerol <=> Phosphatidylglycerophosphate. CDP-diacylglycerol + sn-Glycerol 3-phosphate <=> CMP + Phosphatidylglycerophosphate (R01801, EC 2.7.8.5). Catalysed by CDP-diacylglycerol---glycerol-3-phosphate 3-phosphatidyltransferase: FVRRES_13844.
- Phosphatidylglycerophosphate <=> Phosphatidylglycerol. Phosphatidylglycerophosphate + H2O <=> Phosphatidylglycerol + Orthophosphate (R02029, EC 3.1.3.27). Catalysed by phosphatidylglycerophosphatase: FVRRES_09718.
- CDP-diacylglycerol + Phosphatidylglycerol <=> Cardiolipin. Phosphatidylglycerol + CDP-diacylglycerol <=> Cardiolipin + CMP (R02030, EC 2.7.8.41). Catalysed by cardiolipin synthase (CMP-forming): FVRRES_03023.
- D-Glucose 6-phosphate <=> D-Glucose. ATP + D-Glucose <=> ADP + D-Glucose 6-phosphate (R00299, EC 2.7.1.1). Catalysed by hexokinase: FVRRES_00672, FVRRES_04998, FVRRES_05421, FVRRES_05920, FVRRES_12655.
- D-Glucose 6-phosphate <=> D-Fructose 6-phosphate (R00771, EC 5.3.1.9). Catalysed by glucose-6-phosphate isomerase: FVRRES_09411.
- D-Glucose 6-phosphate <=> 1D-myo-Inositol 3-phosphate (R07324, EC 5.5.1.4). Catalysed by myo-inositol-1-phosphate synthase: FVRRES_03343, FVRRES_07634.
- D-Ornithine <=> 5-Amino-2-oxopentanoic acid. D-Ornithine + H2O + Oxygen <=> 5-Amino-2-oxopentanoic acid + Ammonia + Hydrogen peroxide (R02457, EC 1.4.3.3). Catalysed by D-amino-acid oxidase: FVRRES_02071, FVRRES_04689, FVRRES_07817, FVRRES_13063.
- D-Ornithine <=> D-Arginine. D-Arginine + H2O <=> D-Ornithine + Urea (R02458, EC 3.5.3.10). Catalysed by guanidinobutyrase / D-arginase: FVRRES_02595, FVRRES_08781.
- Lactosylceramide <=> Glucosylceramide. Lactosylceramide + H2O <=> Glucosylceramide + D-Galactose (R03355, EC 3.2.1.23). Catalysed by beta-galactosidase: FVRRES_00089, FVRRES_00197, FVRRES_06203, FVRRES_12650.
- Lactosylceramide sulfate <=> Gangliotriaosylceramide-II3 sulfate. Gangliotriaosylceramide-II3 sulfate + H2O <=> Lactosylceramide sulfate + N-Acetyl-D-galactosamine (R12963, EC 3.2.1.52). Catalysed by hexosaminidase: FVRRES_01573, FVRRES_04283, FVRRES_10340.
- Glutathione <=> Cys-Gly. Glutathione + H2O <=> Cys-Gly + L-Glutamate (R00494, EC 3.4.19.13). Catalysed by gamma-glutamyltranspeptidase / glutathione hydrolase: FVRRES_07701, FVRRES_10230, FVRRES_13654.
- Cys-Gly <=> Glycine + L-Cysteine. Cys-Gly + H2O <=> L-Cysteine + Glycine (R00899, EC 3.4.13.-). Catalysed by Cys-Gly metallodipeptidase DUG1: FVRRES_03290.
- Glutathione <=> (5-L-Glutamyl)-L-amino acid. Glutathione + L-Amino acid <=> Cys-Gly + (5-L-Glutamyl)-L-amino acid (R01262, EC 2.3.2.2). Catalysed by gamma-glutamyltranspeptidase / glutathione hydrolase: FVRRES_07701, FVRRES_10230, FVRRES_13654.
- Glutathione <=> R-S-Glutathione. RX + Glutathione <=> Halide + R-S-Glutathione (R03522, EC 2.5.1.18). Catalysed by glutathione S-transferase: FVRRES_00307, FVRRES_01585, FVRRES_02156, FVRRES_02251, FVRRES_02373, FVRRES_03898, FVRRES_05900, FVRRES_05992, FVRRES_06971, FVRRES_07221, FVRRES_07285, FVRRES_07720, FVRRES_08163, FVRRES_09394, FVRRES_10392, FVRRES_13497.
- R-S-Glutathione <=> R-S-Cysteinylglycine. R-S-Glutathione + H2O <=> R-S-Cysteinylglycine + L-Glutamate (R03916, EC 2.3.2.2). Catalysed by gamma-glutamyltranspeptidase / glutathione hydrolase: FVRRES_07701, FVRRES_10230, FVRRES_13654.
- R-S-Cysteinylglycine <=> S-Substituted L-cysteine. R-S-Cysteinylglycine + H2O <=> S-Substituted L-cysteine + Glycine (R04951, EC 3.4.13.-). Catalysed by Cys-Gly metallodipeptidase DUG1: FVRRES_03290.
- Glutathione disulfide <=> Glutathione. 2 Glutathione + NADP+ <=> Glutathione disulfide + NADPH + H+ (R00115, EC 1.8.1.7). Catalysed by glutathione reductase (NADPH): FVRRES_09097.
- Glutathione <=> 5-Oxoproline + Cys-Gly. Glutathione <=> Cys-Gly + 5-Oxoproline (R11861, EC 4.3.2.7). Catalysed by glutathione-specific gamma-glutamylcyclotransferase: FVRRES_00609.
- Glutathione disulfide <=> Glutathione. 2 Glutathione + ROOH <=> Glutathione disulfide + H2O + ROH (R12578, EC 1.11.1.27). Catalysed by glutaredoxin/glutathione-dependent peroxiredoxin: FVRRES_12363.
- Dolichyl diphosphate <=> Dolichyl phosphate. Dolichyl diphosphate + H2O <=> Dolichyl phosphate + Orthophosphate (R01004, EC 3.6.1.43). Catalysed by dolichyldiphosphatase: FVRRES_11941.
- Fusarinine C <=> Triacetylfusarinine C. Fusarinine C + 3 Acetyl-CoA <=> Triacetylfusarinine C + 3 CoA (R13755, EC 2.3.1.-). Catalysed by fusarinine C N2-transacetylase: FVRRES_00712.
- Nitroalkane <=> Nitrite. Ethylnitronate + Oxygen + Reduced FMN <=> Acetaldehyde + Nitrite + FMN + H2O (R00025, EC 1.13.12.16). Catalysed by nitronate monooxygenase: FVRRES_03158, FVRRES_03482.
- P1,P3-Bis(5'-adenosyl) triphosphate <=> ADP. P1,P3-Bis(5'-adenosyl) triphosphate + H2O <=> ADP + AMP (R00187, EC 3.6.1.29). Catalysed by bis(5'-adenosyl)-triphosphatase: FVRRES_12898.
- 4-Hydroxy-2-oxoglutarate <=> Glyoxylate. 4-Hydroxy-2-oxoglutarate <=> Pyruvate + Glyoxylate (R00470, EC 4.1.3.16). Catalysed by 4-hydroxy-2-oxoglutarate aldolase: FVRRES_02444, FVRRES_05983, FVRRES_06642, FVRRES_08483, FVRRES_13215.
- L-Asparagine <=> L-Aspartate. L-Asparagine + H2O <=> L-Aspartate + Ammonia (R00485, EC 3.5.1.1). Catalysed by L-asparaginase: FVRRES_00772, FVRRES_03524, FVRRES_04314, FVRRES_10052.
- Formamide <=> Ammonia. Formamide + H2O <=> Formate + Ammonia (R00524, EC 3.5.1.49). Catalysed by formamidase: FVRRES_13911.
- Nitrile <=> Ammonia. Nitrile + 2 H2O <=> Carboxylate + Ammonia (R00540, EC 3.5.5.1). Catalysed by nitrilase: FVRRES_00096, FVRRES_02030, FVRRES_04371, FVRRES_04586, FVRRES_04765, FVRRES_08378, FVRRES_11156.
- L-Asparagine <=> L-Aspartate. ATP + L-Aspartate + L-Glutamine + H2O <=> AMP + Diphosphate + L-Asparagine + L-Glutamate (R00578, EC 6.3.5.4). Catalysed by asparagine synthase (glutamine-hydrolysing): FVRRES_03337, FVRRES_10841.
- ITP <=> IDP. ITP + H2O <=> IDP + Orthophosphate (R00719, EC 3.6.1.5). Catalysed by Golgi apyrase: FVRRES_07350.
- IDP <=> IMP. IDP + H2O <=> IMP + Orthophosphate (R00961, EC 3.6.1.5). Catalysed by Golgi apyrase: FVRRES_07350.
- ITP <=> IMP. ITP + H2O <=> IMP + Diphosphate (R00720, EC 3.6.1.66). Catalysed by XTP/dITP diphosphohydrolase: FVRRES_12302.
- ITP <=> IDP. ATP + IDP <=> ADP + ITP (R00722, EC 2.7.4.6). Catalysed by nucleoside-diphosphate kinase: FVRRES_09553.
- Ethanol <=> Acetaldehyde. Ethanol + NADP+ <=> Acetaldehyde + NADPH + H+ (R00746, EC 1.1.1.2). Catalysed by alcohol dehydrogenase (NADP+): FVRRES_00363, FVRRES_02017, FVRRES_06511, FVRRES_11325, FVRRES_13873.
- Ethanol <=> Acetaldehyde. Ethanol + NAD+ <=> Acetaldehyde + NADH + H+ (R00754, EC 1.1.1.1). Catalysed by S-(hydroxymethyl)glutathione dehydrogenase / alcohol dehydrogenase: FVRRES_03640; alcohol dehydrogenase, propanol-preferring: FVRRES_02410, FVRRES_02694, FVRRES_04472, FVRRES_04617, FVRRES_10226, FVRRES_10794, FVRRES_10965.
- 2-(alpha-Hydroxyethyl)thiamine diphosphate <=> Acetaldehyde. Acetaldehyde + Thiamin diphosphate <=> 2-(alpha-Hydroxyethyl)thiamine diphosphate (R00755, EC 4.1.1.1). Catalysed by pyruvate decarboxylase: FVRRES_04483, FVRRES_05923, FVRRES_07836, FVRRES_10917, FVRRES_12505, FVRRES_12865.
- Mannitol <=> D-Fructose. Mannitol + NAD+ <=> D-Fructose + NADH + H+ (R00868, EC 1.1.1.67). Catalysed by mannitol 2-dehydrogenase: FVRRES_06253.
- Mannitol <=> D-Fructose. Mannitol + NADP+ <=> D-Fructose + NADPH + H+ (R00870, EC 1.1.1.138). Catalysed by mannitol 2-dehydrogenase (NADP+): FVRRES_08128.
- D-Sorbitol <=> D-Fructose. D-Sorbitol + NAD+ <=> D-Fructose + NADH + H+ (R00875, EC 1.1.1.14). Catalysed by L-iditol 2-dehydrogenase: FVRRES_05632, FVRRES_13126.
- Dolichyl phosphate D-mannose <=> GDP-mannose + Dolichyl phosphate. GDP-mannose + Dolichyl phosphate <=> GDP + Dolichyl phosphate D-mannose (R01009, EC 2.4.1.83). Catalysed by dolichol-phosphate mannosyltransferase: FVRRES_07083; dolichol phosphate-mannose biosynthesis regulatory protein: FVRRES_12007; dolichol-phosphate mannosyltransferase subunit 3: FVRRES_04830.
- D-Ribose <=> D-Ribose 5-phosphate. ATP + D-Ribose <=> ADP + D-Ribose 5-phosphate (R01051, EC 2.7.1.15). Catalysed by ribokinase: FVRRES_09179, FVRRES_10738.
- ADP-ribose <=> D-Ribose 5-phosphate. ADP-ribose + H2O <=> AMP + D-Ribose 5-phosphate (R01054, EC 3.6.1.13, 3.6.1.-). Catalysed by ADP-ribose diphosphatase: FVRRES_00300, FVRRES_13898.
- Nicotinamide-beta-riboside <=> Nicotinamide. Nicotinamide-beta-riboside + H2O <=> Nicotinamide + D-Ribose (R01273, EC 3.2.2.3). Catalysed by uridine nucleosidase: FVRRES_01303.
- 2-Oxosuccinamate <=> Oxaloacetate. 2-Oxosuccinamate + H2O <=> Oxaloacetate + Ammonia (R00348, EC 3.5.1.3). Catalysed by omega-amidase: FVRRES_03691.
- Acyl-[acyl-carrier protein] <=> trans-2,3-Dehydroacyl-[acyl-carrier protein]. Acyl-[acyl-carrier protein] + NADP+ <=> trans-2,3-Dehydroacyl-[acyl-carrier protein] + NADPH + H+ (R01404, EC 1.3.1.-). Catalysed by fatty acid synthase subunit beta, fungi type: FVRRES_08932; mitochondrial enoyl-[acyl-carrier protein] reductase / trans-2-enoyl-CoA reductase: FVRRES_05129.
- Formamide <=> Hydrogen cyanide. Formamide <=> Hydrogen cyanide + H2O (R01408, EC 4.2.1.66). Catalysed by cyanide hydratase: FVRRES_09367.
- 1,4-beta-D-Xylan <=> D-Xylose. D-Xylose + 1,4-beta-D-Xylan <=> 1,4-beta-D-Xylan + H2O (R01433, EC 3.2.1.37). Catalysed by xylan 1,4-beta-xylosidase: FVRRES_10370; xylan 1,4-beta-xylosidase: FVRRES_04397.
- D-Arabinono-1,4-lactone <=> Dehydro-D-arabinono-1,4-lactone. D-Arabinono-1,4-lactone + Oxygen <=> Dehydro-D-arabinono-1,4-lactone + Hydrogen peroxide (R02715, EC 1.1.3.37). Catalysed by D-arabinono-1,4-lactone oxidase: FVRRES_05328.
- D-Xylose <=> D-Xylonolactone. D-Xylose + NADP+ <=> D-Xylonolactone + NADPH + H+ (R01430, EC 1.1.1.179). Catalysed by D-xylose 1-dehydrogenase (NADP+, D-xylono-1,5-lactone-forming): FVRRES_00468.
- D-Xylose <=> Xylitol. Xylitol + NADP+ <=> D-Xylose + NADPH + H+ (R01431, EC 1.1.1.307, 1.1.1.431). Catalysed by D-xylose reductase: FVRRES_01841.
- D-Xylose <=> Xylitol. Xylitol + NAD+ <=> D-Xylose + NADH + H+ (R09477, EC 1.1.1.307, 1.1.1.430). Catalysed by D-xylose reductase: FVRRES_01841.
- Deoxycytidine <=> dCMP. dCMP + H2O <=> Deoxycytidine + Orthophosphate (R01664, EC 3.1.3.5, 3.1.3.89). Catalysed by 5'/3'-nucleotidase: FVRRES_12446; 5'-deoxynucleotidase: FVRRES_05311, FVRRES_08662.
- Pyridoxal <=> Pyridoxine. Pyridoxine + NADP+ <=> Pyridoxal + NADPH + H+ (R01708, EC 1.1.1.65). Catalysed by pyridoxine 4-dehydrogenase: FVRRES_00593, FVRRES_11612.
- Pyridoxal <=> Pyridoxamine. Pyridoxamine + H2O + Oxygen <=> Pyridoxal + Ammonia + Hydrogen peroxide (R01710, EC 1.4.3.5). Catalysed by pyridoxamine 5'-phosphate oxidase: FVRRES_13080.
- Pyridoxal <=> Pyridoxine. Pyridoxine + Oxygen <=> Pyridoxal + Hydrogen peroxide (R01711, EC 1.4.3.5). Catalysed by pyridoxamine 5'-phosphate oxidase: FVRRES_13080.
- (R)-S-Lactoylglutathione <=> (R)-Lactate. (R)-S-Lactoylglutathione + H2O <=> Glutathione + (R)-Lactate (R01736, EC 3.1.2.6). Catalysed by hydroxyacylglutathione hydrolase: FVRRES_11932.
- O-Acetyl-L-homoserine <=> L-Homoserine. Acetyl-CoA + L-Homoserine <=> CoA + O-Acetyl-L-homoserine (R01776, EC 2.3.1.31). Catalysed by homoserine O-acetyltransferase/O-succinyltransferase: FVRRES_08652.
- Quinate <=> 3-Dehydroquinate. Quinate + NAD+ <=> 3-Dehydroquinate + NADH + H+ (R01872, EC 1.1.1.24). Catalysed by quinate dehydrogenase: FVRRES_06901, FVRRES_09249.
- ADP-ribose <=> alpha-D-Ribose 1-phosphate. ADP-ribose + H2O <=> alpha-D-Ribose 1-phosphate + AMP (R01885, EC 3.6.1.21). Catalysed by ADP-sugar diphosphatase: FVRRES_00299.
- D-Glucosamine <=> D-Glucosamine 6-phosphate. ATP + D-Glucosamine <=> ADP + D-Glucosamine 6-phosphate (R01961, EC 2.7.1.1). Catalysed by hexokinase: FVRRES_00672, FVRRES_04998, FVRRES_05421, FVRRES_05920, FVRRES_12655.
- D-Glucosamine <=> D-Glucosaminide. D-Glucosamine + D-Glucosaminide <=> D-Glucosaminide + H2O (R01966, EC 3.2.1.165). Catalysed by exo-1,4-beta-D-glucosaminidase: FVRRES_02707.
- O-Acetyl-L-homoserine <=> L-Homocysteine. O-Acetyl-L-homoserine + Thiosulfate + Thioredoxin + H+ <=> L-Homocysteine + Sulfite + Thioredoxin disulfide + Acetate (R02026). Catalysed by cystathionine gamma-synthase: FVRRES_00675, FVRRES_05583, FVRRES_12840.
- Imidazole-4-acetaldehyde <=> Imidazole-4-acetate. Imidazole-4-acetaldehyde + NAD+ + H2O <=> Imidazole-4-acetate + NADH + H+ (R04065, EC 1.2.1.3). Catalysed by aldehyde dehydrogenase (NAD+): FVRRES_00246, FVRRES_01236, FVRRES_02546, FVRRES_02674, FVRRES_02701, FVRRES_02797, FVRRES_07258, FVRRES_09395, FVRRES_10385.
- N-Methylhistamine <=> Methylimidazole acetaldehyde. N-Methylhistamine + H2O + Oxygen <=> Methylimidazole acetaldehyde + Ammonia + Hydrogen peroxide (R04674, EC 1.4.3.4). Catalysed by monoamine oxidase: FVRRES_08989.
- D-Mannitol 1-phosphate <=> D-Fructose 6-phosphate. D-Mannitol 1-phosphate + NAD+ <=> D-Fructose 6-phosphate + NADH + H+ (R00758, EC 1.1.1.17). Catalysed by mannitol-1-phosphate 5-dehydrogenase: FVRRES_09410.
- 5alpha-Pregnane-3,20-dione <=> Progesterone. 5alpha-Pregnane-3,20-dione + NADP+ <=> Progesterone + NADPH + H+ (R02208, EC 1.3.1.22). Catalysed by 3-oxo-5-alpha-steroid 4-dehydrogenase 3 / polyprenol reductase: FVRRES_12034.
- Arachidonate <=> Phosphatidylcholine. Phosphatidylcholine + H2O <=> 1-Acyl-sn-glycero-3-phosphocholine + Arachidonate (R01317, EC 3.1.1.4). Catalysed by TAG lipase / steryl ester hydrolase / phospholipase A2 / LPA acyltransferase: FVRRES_12383; cytosolic phospholipase A2: FVRRES_02338, FVRRES_06098.
- Nicotinamide-beta-riboside <=> Nicotinamide D-ribonucleotide. Nicotinamide D-ribonucleotide + H2O <=> Nicotinamide-beta-riboside + Orthophosphate (R02323, EC 3.1.3.5, 3.1.3.-). Catalysed by 5'/3'-nucleotidase: FVRRES_12446; IMP and pyridine-specific 5'-nucleotidase: FVRRES_05584; pyrimidine and pyridine-specific 5'-nucleotidase: FVRRES_00351, FVRRES_09790.
- Nicotinamide D-ribonucleotide <=> NAD+. NAD+ + H2O <=> AMP + Nicotinamide D-ribonucleotide (R00103, EC 3.6.1.22). Catalysed by NAD+ diphosphatase: FVRRES_08563.
- Nicotinamide D-ribonucleotide <=> NAD+. ATP + Nicotinamide D-ribonucleotide <=> Diphosphate + NAD+ (R00137, EC 2.7.7.1, 2.7.7.18). Catalysed by nicotinamide mononucleotide adenylyltransferase: FVRRES_13271; nicotinamide-nucleotide adenylyltransferase: FVRRES_01946.
- Nicotinamide-beta-riboside <=> Nicotinamide D-ribonucleotide. ATP + Nicotinamide-beta-riboside <=> ADP + Nicotinamide D-ribonucleotide (R02324, EC 2.7.1.22). Catalysed by nicotinamide/nicotinate riboside kinase: FVRRES_07506.
- L-Rhamnofuranose <=> L-Rhamnono-1,4-lactone. L-Rhamnofuranose + NAD+ <=> L-Rhamnono-1,4-lactone + NADH + H+ (R03942, EC 1.1.1.173). Catalysed by L-rhamnose 1-dehydrogenase: FVRRES_03279.
- L-Rhamnono-1,4-lactone <=> L-Rhamnonate. L-Rhamnono-1,4-lactone + H2O <=> L-Rhamnonate (R03772, EC 3.1.1.65). Catalysed by L-rhamnono-1,4-lactonase: FVRRES_03559.
- L-Rhamnonate <=> 2-Dehydro-3-deoxy-L-rhamnonate. L-Rhamnonate <=> 2-Dehydro-3-deoxy-L-rhamnonate + H2O (R03774, EC 4.2.1.90). Catalysed by L-rhamnonate dehydratase: FVRRES_03280.
- 2-Dehydro-3-deoxy-L-rhamnonate <=> (S)-Lactaldehyde. 2-Dehydro-3-deoxy-L-rhamnonate <=> (S)-Lactaldehyde + Pyruvate (R02261, EC 4.1.2.53). Catalysed by 2-keto-3-deoxy-L-rhamnonate aldolase: FVRRES_02153, FVRRES_03650.
- Deoxycytidine <=> Deoxyuridine. Deoxycytidine + H2O <=> Deoxyuridine + Ammonia (R02485, EC 3.5.4.5). Catalysed by cytidine deaminase: FVRRES_00575.
- Deoxyuridine <=> dUMP. dUMP + H2O <=> Deoxyuridine + Orthophosphate (R02102, EC 3.1.3.5, 3.1.3.89). Catalysed by 5'/3'-nucleotidase: FVRRES_12446; 5'-deoxynucleotidase: FVRRES_05311, FVRRES_08662.
- Cinnamoyl-CoA <=> trans-Cinnamate. ATP + trans-Cinnamate + CoA <=> AMP + Diphosphate + Cinnamoyl-CoA (R02255, EC 6.2.1.12). Catalysed by 4-coumarate--CoA ligase: FVRRES_03671, FVRRES_06586, FVRRES_10475.
- (R)-S-Lactoylglutathione <=> Methylglyoxal. (R)-S-Lactoylglutathione <=> Glutathione + Methylglyoxal (R02530, EC 4.4.1.5). Catalysed by lactoylglutathione lyase: FVRRES_12759, FVRRES_13262.
- N-Trimethyl-2-aminoethylphosphonate <=> CMP-N-trimethyl-2-aminoethylphosphonate. CTP + N-Trimethyl-2-aminoethylphosphonate <=> Diphosphate + CMP-N-trimethyl-2-aminoethylphosphonate (R02590, EC 2.7.7.15). Catalysed by choline-phosphate cytidylyltransferase: FVRRES_03416.
- beta-D-Fructose 6-phosphate <=> alpha-D-Glucose 6-phosphate. alpha-D-Glucose 6-phosphate <=> beta-D-Fructose 6-phosphate (R02740, EC 5.3.1.9). Catalysed by glucose-6-phosphate isomerase: FVRRES_09411.
- 2-Deoxy-D-ribose 5-phosphate <=> D-Glyceraldehyde 3-phosphate. 2-Deoxy-D-ribose 5-phosphate <=> D-Glyceraldehyde 3-phosphate + Acetaldehyde (R01066, EC 4.1.2.4). Catalysed by deoxyribose-phosphate aldolase: FVRRES_00272.
- 2-Deoxy-D-ribose 5-phosphate <=> Deoxyribose. 2-Deoxy-D-ribose 5-phosphate + ADP <=> Deoxyribose + ATP (R02750, EC 2.7.1.15). Catalysed by ribokinase: FVRRES_09179, FVRRES_10738.
- 3-Oxoacyl-[acyl-carrier protein] <=> (3R)-3-Hydroxyacyl-[acyl-carrier protein]. (3R)-3-Hydroxyacyl-[acyl-carrier protein] + NADP+ <=> 3-Oxoacyl-[acyl-carrier protein] + NADPH + H+ (R02767, EC 1.1.1.100). Catalysed by 3-oxoacyl-[acyl-carrier protein] reductase: FVRRES_03784, FVRRES_06420, FVRRES_07084, FVRRES_11128, FVRRES_13620.
- XTP <=> Xanthosine 5'-phosphate. XTP + H2O <=> Xanthosine 5'-phosphate + Diphosphate (R02720, EC 3.6.1.66). Catalysed by XTP/dITP diphosphohydrolase: FVRRES_12302.
- 5-Hydroxyindoleacetaldehyde <=> Serotonin. Serotonin + H2O + Oxygen <=> 5-Hydroxyindoleacetaldehyde + Ammonia + Hydrogen peroxide (R02908, EC 1.4.3.4). Catalysed by monoamine oxidase: FVRRES_08989.
- Pantetheine <=> Pantetheine 4'-phosphate. ATP + Pantetheine <=> ADP + Pantetheine 4'-phosphate (R02971, EC 2.7.1.33). Catalysed by type II pantothenate kinase: FVRRES_02659, FVRRES_05313.
- Leukotriene B4 <=> Leukotriene A4. Leukotriene A4 + H2O <=> Leukotriene B4 (R03057, EC 3.3.2.6). Catalysed by leukotriene-A4 hydrolase: FVRRES_03627.
- 3-Mercaptolactate <=> Mercaptopyruvate. 3-Mercaptolactate + NAD+ <=> Mercaptopyruvate + NADH + H+ (R03104, EC 1.1.1.27). Catalysed by L-lactate dehydrogenase: FVRRES_12506.
- O-Acetyl-L-homoserine <=> L-Cystathionine. O-Acetyl-L-homoserine + L-Cysteine <=> L-Cystathionine + Acetate (R03217, EC 2.5.1.48). Catalysed by cystathionine gamma-synthase: FVRRES_00675, FVRRES_05583, FVRRES_12840.
